Fatty acid metabolism - Caldicellulosiruptor obsidiansis
KEGG pathway cob01212
Organism: Caldicellulosiruptor obsidiansis (Prokaryotes > Bacteria > other Bacillota > Caldicellulosiruptor)
Genes are placed on KEGG's reference pathway by orthology. The organism may not use every step.
Class: Pathway map

[Fatty acid biosynthesis, initiation (module M00082, partly present)]
1. Acetyl-CoA => Malonyl-CoA. Reaction R00742. No gene is listed for this step.
2. Malonyl-CoA => Malonyl-[acyl-carrier protein]. Malonyl-CoA + Acyl-carrier protein <=> CoA + Malonyl-[acyl-carrier protein] (R01626, EC 2.3.1.39). Catalysed by [acyl-carrier-protein] S-malonyltransferase: COB47_1377.
3. From the substrate of step 1: Acetyl-CoA => Acetyl-[acyl-carrier protein]. Reaction R01624. No gene is listed for this step.
4. Acetyl-[acyl-carrier protein] + Malonyl-[acyl-carrier protein] => Acetoacetyl-[acp]. Acetyl-[acyl-carrier protein] + Malonyl-[acyl-carrier protein] <=> Acetoacetyl-[acp] + CO2 + Acyl-carrier protein (R04355, EC 2.3.1.179). Catalysed by 3-oxoacyl-[acyl-carrier-protein] synthase II: COB47_1374.
Alternative to steps 3-4: Acetyl-CoA + Malonyl-[acyl-carrier protein] => Acetoacetyl-[acp]. Acetyl-CoA + Malonyl-[acyl-carrier protein] <=> Acetoacetyl-[acp] + CoA + CO2 (R10707, EC 2.3.1.180). Catalysed by 3-oxoacyl-[acyl-carrier-protein] synthase III: COB47_1378.

[Further reactions]
Acetoacetyl-[acp] => (3R)-3-Hydroxybutanoyl-[acyl-carrier protein]. (3R)-3-Hydroxybutanoyl-[acyl-carrier protein] + NADP+ <=> Acetoacetyl-[acp] + NADPH + H+ (R04533, EC 1.1.1.100). Catalysed by 3-oxoacyl-[acyl-carrier protein] reductase: COB47_0322, COB47_1376.
(3R)-3-Hydroxybutanoyl-[acyl-carrier protein] => But-2-enoyl-[acyl-carrier protein]. (3R)-3-Hydroxybutanoyl-[acyl-carrier protein] <=> But-2-enoyl-[acyl-carrier protein] + H2O (R04428, EC 4.2.1.59). Catalysed by 3-hydroxyacyl-[acyl-carrier-protein] dehydratase: COB47_1817.
Butyryl-[acp] + Malonyl-[acyl-carrier protein] => 3-Oxohexanoyl-[acp]. Butyryl-[acp] + Malonyl-[acyl-carrier protein] <=> 3-Oxohexanoyl-[acp] + CO2 + Acyl-carrier protein (R04952, EC 2.3.1.179). Catalysed by 3-oxoacyl-[acyl-carrier-protein] synthase II: COB47_1374.
3-Oxohexanoyl-[acp] => (3R)-3-Hydroxyhexanoyl-[acyl-carrier protein]. (3R)-3-Hydroxyhexanoyl-[acyl-carrier protein] + NADP+ <=> 3-Oxohexanoyl-[acp] + NADPH + H+ (R04953, EC 1.1.1.100). Catalysed by 3-oxoacyl-[acyl-carrier protein] reductase: COB47_0322, COB47_1376.
(3R)-3-Hydroxyhexanoyl-[acyl-carrier protein] => trans-Hex-2-enoyl-[acp]. (3R)-3-Hydroxyhexanoyl-[acyl-carrier protein] <=> trans-Hex-2-enoyl-[acp] + H2O (R04954, EC 4.2.1.59). Catalysed by 3-hydroxyacyl-[acyl-carrier-protein] dehydratase: COB47_1817.
Hexanoyl-[acp] + Malonyl-[acyl-carrier protein] => 3-Oxooctanoyl-[acp]. Hexanoyl-[acp] + Malonyl-[acyl-carrier protein] <=> 3-Oxooctanoyl-[acp] + CO2 + Acyl-carrier protein (R04957, EC 2.3.1.179). Catalysed by 3-oxoacyl-[acyl-carrier-protein] synthase II: COB47_1374.
3-Oxooctanoyl-[acp] => (3R)-3-Hydroxyoctanoyl-[acyl-carrier protein]. (3R)-3-Hydroxyoctanoyl-[acyl-carrier protein] + NADP+ <=> 3-Oxooctanoyl-[acp] + NADPH + H+ (R04536, EC 1.1.1.100). Catalysed by 3-oxoacyl-[acyl-carrier protein] reductase: COB47_0322, COB47_1376.
(3R)-3-Hydroxyoctanoyl-[acyl-carrier protein] => trans-Oct-2-enoyl-[acp]. (3R)-3-Hydroxyoctanoyl-[acyl-carrier protein] <=> trans-Oct-2-enoyl-[acp] + H2O (R04537, EC 4.2.1.59). Catalysed by 3-hydroxyacyl-[acyl-carrier-protein] dehydratase: COB47_1817.
Octanoyl-[acp] + Malonyl-[acyl-carrier protein] => 3-Oxodecanoyl-[acp]. Octanoyl-[acp] + Malonyl-[acyl-carrier protein] <=> 3-Oxodecanoyl-[acp] + CO2 + Acyl-carrier protein (R04960, EC 2.3.1.179). Catalysed by 3-oxoacyl-[acyl-carrier-protein] synthase II: COB47_1374.
3-Oxodecanoyl-[acp] => (3R)-3-Hydroxydecanoyl-[acyl-carrier protein]. (3R)-3-Hydroxydecanoyl-[acyl-carrier protein] + NADP+ <=> 3-Oxodecanoyl-[acp] + NADPH (R04534, EC 1.1.1.100). Catalysed by 3-oxoacyl-[acyl-carrier protein] reductase: COB47_0322, COB47_1376.
(3R)-3-Hydroxydecanoyl-[acyl-carrier protein] => trans-Dec-2-enoyl-[acp]. (3R)-3-Hydroxydecanoyl-[acyl-carrier protein] <=> trans-Dec-2-enoyl-[acp] + H2O (R04535, EC 4.2.1.59). Catalysed by 3-hydroxyacyl-[acyl-carrier-protein] dehydratase: COB47_1817.
Decanoyl-[acp] + Malonyl-[acyl-carrier protein] => 3-Oxododecanoyl-[acp]. Decanoyl-[acp] + Malonyl-[acyl-carrier protein] <=> 3-Oxododecanoyl-[acp] + CO2 + Acyl-carrier protein (R04963, EC 2.3.1.179). Catalysed by 3-oxoacyl-[acyl-carrier-protein] synthase II: COB47_1374.
3-Oxododecanoyl-[acp] => (3R)-3-Hydroxydodecanoyl-[acyl-carrier protein]. (3R)-3-Hydroxydodecanoyl-[acyl-carrier protein] + NADP+ <=> 3-Oxododecanoyl-[acp] + NADPH + H+ (R04964, EC 1.1.1.100). Catalysed by 3-oxoacyl-[acyl-carrier protein] reductase: COB47_0322, COB47_1376.
(3R)-3-Hydroxydodecanoyl-[acyl-carrier protein] => trans-Dodec-2-enoyl-[acp]. (3R)-3-Hydroxydodecanoyl-[acyl-carrier protein] <=> trans-Dodec-2-enoyl-[acp] + H2O (R04965, EC 4.2.1.59). Catalysed by 3-hydroxyacyl-[acyl-carrier-protein] dehydratase: COB47_1817.
Dodecanoyl-[acyl-carrier protein] + Malonyl-[acyl-carrier protein] => 3-Oxotetradecanoyl-[acp]. Dodecanoyl-[acyl-carrier protein] + Malonyl-[acyl-carrier protein] <=> 3-Oxotetradecanoyl-[acp] + CO2 + Acyl-carrier protein (R04726, EC 2.3.1.179). Catalysed by 3-oxoacyl-[acyl-carrier-protein] synthase II: COB47_1374.
3-Oxotetradecanoyl-[acp] => (3R)-3-Hydroxytetradecanoyl-[acyl-carrier protein]. (3R)-3-Hydroxytetradecanoyl-[acyl-carrier protein] + NADP+ <=> 3-Oxotetradecanoyl-[acp] + NADPH + H+ (R04566, EC 1.1.1.100). Catalysed by 3-oxoacyl-[acyl-carrier protein] reductase: COB47_0322, COB47_1376.
(3R)-3-Hydroxytetradecanoyl-[acyl-carrier protein] => trans-Tetradec-2-enoyl-[acp]. (3R)-3-Hydroxytetradecanoyl-[acyl-carrier protein] <=> trans-Tetradec-2-enoyl-[acp] + H2O (R04568, EC 4.2.1.59). Catalysed by 3-hydroxyacyl-[acyl-carrier-protein] dehydratase: COB47_1817.
Tetradecanoyl-[acp] + Malonyl-[acyl-carrier protein] => 3-Oxohexadecanoyl-[acp]. Tetradecanoyl-[acp] + Malonyl-[acyl-carrier protein] <=> 3-Oxohexadecanoyl-[acp] + CO2 + Acyl-carrier protein (R04968, EC 2.3.1.179). Catalysed by 3-oxoacyl-[acyl-carrier-protein] synthase II: COB47_1374.
3-Oxohexadecanoyl-[acp] => (3R)-3-Hydroxypalmitoyl-[acyl-carrier protein]. (3R)-3-Hydroxypalmitoyl-[acyl-carrier protein] + NADP+ <=> 3-Oxohexadecanoyl-[acp] + NADPH + H+ (R04543, EC 1.1.1.100). Catalysed by 3-oxoacyl-[acyl-carrier protein] reductase: COB47_0322, COB47_1376.
(3R)-3-Hydroxypalmitoyl-[acyl-carrier protein] => trans-Hexadec-2-enoyl-[acp]. (3R)-3-Hydroxypalmitoyl-[acyl-carrier protein] <=> trans-Hexadec-2-enoyl-[acp] + H2O (R04544, EC 4.2.1.59). Catalysed by 3-hydroxyacyl-[acyl-carrier-protein] dehydratase: COB47_1817.
Hexadecanoyl-[acp] => 3-Oxostearoyl-[acp]. Hexadecanoyl-[acp] + Malonyl-[acyl-carrier protein] <=> 3-Oxostearoyl-[acp] + Acyl-carrier protein + CO2 (R07762, EC 2.3.1.179). Catalysed by 3-oxoacyl-[acyl-carrier-protein] synthase II: COB47_1374.
3-Oxostearoyl-[acp] => (3R)-3-Hydroxyoctadecanoyl-[acyl-carrier protein]. 3-Oxostearoyl-[acp] + NADPH + H+ <=> (3R)-3-Hydroxyoctadecanoyl-[acyl-carrier protein] + NADP+ (R07763, EC 1.1.1.100). Catalysed by 3-oxoacyl-[acyl-carrier protein] reductase: COB47_0322, COB47_1376.
(3R)-3-Hydroxyoctadecanoyl-[acyl-carrier protein] => (2E)-Octadecenoyl-[acp]. (3R)-3-Hydroxyoctadecanoyl-[acyl-carrier protein] <=> (2E)-Octadecenoyl-[acp] + H2O (R07764, EC 2.3.1.-, 4.2.1.-). Catalysed by 3-hydroxyacyl-[acyl-carrier-protein] dehydratase: COB47_1817.
